Methane metabolism in Nitrosococcus oceani ATCC 19707
Subsystem of Nitrosococcus oceani ATCC 19707 (ModelSEED/ProjectNotebooks), a genome-scale metabolic model of Nitrosococcus oceani ATCC 19707. It holds 4 reactions and 4 genes.
The model file names no subsystems; reactions are grouped by the subsystem or pathway that their identifiers have in BiGG, VMH, KEGG or MetaCyc, so a group may be only a fragment of its pathway.

- Formylmethanofuran + H+ + H4MPT ⇌ Methanofuran + 5-Formyl-H4MPT in the cytosol. Formylmethanofuran:5,6,7,8-tetrahydromethanopterin (EC 2.3.1.101), encoded by peg_100.
- D-fructose-1,6-bisphosphate ⇌ Glycerone-phosphate + Glyceraldehyde3-phosphate in the cytosol. D-Fructose-1,6-bisphosphate D-glyceraldehyde-3-phosphate-lyase (EC 4.1.2.13), encoded by peg_1315.
- ATP + D-fructose-6-phosphate ⇌ D-fructose-1,6-bisphosphate + ADP in the cytosol. ATP:D-fructose-6-phosphate 1-phosphotransferase (EC 2.7.1.11), encoded by peg_1628.
- D-fructose-1,6-bisphosphate + H2O → H+ + Phosphate + D-fructose-6-phosphate in the cytosol. D-Fructose-1,6-bisphosphate 1-phosphohydrolase (EC 3.1.3.11), encoded by peg_98.

Genes: peg_1315, peg_1628, peg_98, peg_100